Pathway: Sulfur cycle - Thiocapsa sp. M50B4
KEGG pathway thim01320
Organism: Thiocapsa sp. M50B4 (Prokaryotes > Bacteria > other Gammaproteobacteria > Thiocapsa)
Genes are placed on KEGG's reference pathway by orthology. The organism may not use every step.
Class: Pathway map

Dissimilatory sulfate reduction, sulfate => H2S (module M00596, complete in this genome)
Step 1: Sulfate => Adenylyl sulfate. ATP + Sulfate <=> Diphosphate + Adenylyl sulfate (R00529, EC 2.7.7.4). Catalysed by sulfate adenylyltransferase: sat (KFB96_03670).
Step 2: Adenylyl sulfate => Sulfite. AMP + Sulfite + FAD <=> Adenylyl sulfate + FADH2 (R08553, EC 1.8.99.2). Catalysed by adenylylsulfate reductase, subunit A: KFB96_04250; adenylylsulfate reductase, subunit B: aprB (KFB96_04245).
Step 3: Sulfite => Protein-trisulfide. Protein-trisulfide + NAD+ + 3 H2O <=> Protein dithiol + Sulfite + NADH + H+ (R00861, EC 1.8.1.22). Catalysed by dissimilatory sulfite reductase alpha subunit: dsrA (KFB96_10680); dissimilatory sulfite reductase beta subunit: dsrB (KFB96_10675); dissimilatory sulfite reductase flavoprotein subunit: KFB96_10640.
Step 4: Protein-trisulfide => Hydrogen sulfide. Hydrogen sulfide + Protein dithiol + 2 p-Benzoquinone <=> Protein-trisulfide + 2 Hydroquinone (R13227, EC 1.8.5.10). Catalysed by [DsrC]-trisulfide reductase subunit M: KFB96_10650; [DsrC]-trisulfide reductase subunit K: KFB96_10645; [DsrC]-trisulfide reductase subunit J: KFB96_10635; [DsrC]-trisulfide reductase subunit O: KFB96_10630; [DsrC]-trisulfide reductase subunit P: nrfD (KFB96_10625).

Further reactions
* Adenylyl sulfate => 3'-Phosphoadenylyl sulfate. ATP + Adenylyl sulfate <=> ADP + 3'-Phosphoadenylyl sulfate (R00509, EC 2.7.1.25). Catalysed by adenylylsulfate kinase: cysC (KFB96_03805).
* Thiosulfate => Sulfate. Thiosulfate + 5 H2O + 8 Ferricytochrome c <=> 2 Sulfate + 8 Ferrocytochrome c + 10 H+ (R10151). Catalysed by L-cysteine S-thiosulfotransferase: soxA (KFB96_04475); L-cysteine S-thiosulfotransferase: soxX (KFB96_04480); S-sulfosulfanyl-L-cysteine sulfohydrolase: soxB (KFB96_04485); sulfur-oxidizing protein SoxY: soxY (KFB96_20840), soxY (KFB96_24415); sulfur-oxidizing protein SoxZ: soxZ (KFB96_20845), soxZ (KFB96_24410).
* Hydrogen sulfide => Sulfur. Hydrogen sulfide + 2 Ferricytochrome c <=> Sulfur + 2 Ferrocytochrome c + 2 H+ (R09499, EC 1.8.2.3). Catalysed by sulfide dehydrogenase [flavocytochrome c] flavoprotein chain: KFB96_08655; cytochrome subunit of sulfide dehydrogenase: KFB96_08650.

Modules complete in this genome
* Sulfur oxidation, SOX system, thiosulfate => sulfate (M00595)
* Dissimilatory sulfate reduction, sulfate => H2S (M00596)
* Sulfide oxidation, sulfide => sulfur (M00985)
